Reactions with no subsystem in Saccharomyces cerevisiae S288C (part 109 of 132)
Subsystem of modelSCE_EST (edkerk/pcSecYeastSpecies), a genome-scale metabolic model of Saccharomyces cerevisiae S288C. It holds 21264 reactions and 874 genes.

18916. r_YNL247W_peptide_translation
   3074 H2O + 1537 ATP + 1537 GTP + 49 Ala-tRNA(Ala) + 24 Arg-tRNA(Arg) + 50 Asn-tRNA(Asn) + 53 Asp-tRNA(Asp) + 6 Cys-tRNA(Cys) + 37 Gln-tRNA(Gln) + 53 Glu-tRNA(Glu) + 34 Gly-tRNA(Gly) + 16 His-tRNA(His) + 51 Ile-tRNA(Ile) + 66 Leu-tRNA(Leu) + 77 Lys-tRNA(Lys) + 13 Met-tRNA(Met) + 38 Phe-tRNA(Phe) + 30 Pro-tRNA(Pro) + 54 Ser-tRNA(Ser) + 43 Thr-tRNA(Thr) + 14 Trp-tRNA(Trp) + 21 Tyr-tRNA(Tyr) + 39 Val-tRNA(Val) -> 3074 H+ + 3074 phosphate + 1537 ADP + 1537 GDP + 49 tRNA(Ala) + 24 tRNA(Arg) + 50 tRNA(Asn) + 53 tRNA(Asp) + 6 tRNA(Cys) + 37 tRNA(Gln) + 53 tRNA(Glu) + 34 tRNA(Gly) + 16 tRNA(His) + 51 tRNA(Ile) + 66 tRNA(Leu) + 77 tRNA(Lys) + 13 tRNA(Met) + 38 tRNA(Phe) + 30 tRNA(Pro) + 54 tRNA(Ser) + 43 tRNA(Thr) + 14 tRNA(Trp) + 21 tRNA(Tyr) + 39 tRNA(Val) + YNL247W_peptide  (cytoplasm)

18917. r_YNL256W_peptide_translation
   3302 H2O + 1651 ATP + 1651 GTP + 39 Ala-tRNA(Ala) + 35 Arg-tRNA(Arg) + 44 Asn-tRNA(Asn) + 52 Asp-tRNA(Asp) + 12 Cys-tRNA(Cys) + 31 Gln-tRNA(Gln) + 55 Glu-tRNA(Glu) + 38 Gly-tRNA(Gly) + 21 His-tRNA(His) + 71 Ile-tRNA(Ile) + 76 Leu-tRNA(Leu) + 60 Lys-tRNA(Lys) + 20 Met-tRNA(Met) + 36 Phe-tRNA(Phe) + 38 Pro-tRNA(Pro) + 67 Ser-tRNA(Ser) + 41 Thr-tRNA(Thr) + 7 Trp-tRNA(Trp) + 20 Tyr-tRNA(Tyr) + 62 Val-tRNA(Val) -> 3302 H+ + 3302 phosphate + 1651 ADP + 1651 GDP + 39 tRNA(Ala) + 35 tRNA(Arg) + 44 tRNA(Asn) + 52 tRNA(Asp) + 12 tRNA(Cys) + 31 tRNA(Gln) + 55 tRNA(Glu) + 38 tRNA(Gly) + 21 tRNA(His) + 71 tRNA(Ile) + 76 tRNA(Leu) + 60 tRNA(Lys) + 20 tRNA(Met) + 36 tRNA(Phe) + 38 tRNA(Pro) + 67 tRNA(Ser) + 41 tRNA(Thr) + 7 tRNA(Trp) + 20 tRNA(Tyr) + 62 tRNA(Val) + YNL256W_peptide  (cytoplasm)

18918. r_YNL267W_peptide_translation
   4270 H2O + 2135 ATP + 2135 GTP + 71 Ala-tRNA(Ala) + 53 Arg-tRNA(Arg) + 75 Asn-tRNA(Asn) + 69 Asp-tRNA(Asp) + 8 Cys-tRNA(Cys) + 47 Gln-tRNA(Gln) + 74 Glu-tRNA(Glu) + 48 Gly-tRNA(Gly) + 22 His-tRNA(His) + 60 Ile-tRNA(Ile) + 109 Leu-tRNA(Leu) + 78 Lys-tRNA(Lys) + 28 Met-tRNA(Met) + 44 Phe-tRNA(Phe) + 32 Pro-tRNA(Pro) + 107 Ser-tRNA(Ser) + 60 Thr-tRNA(Thr) + 5 Trp-tRNA(Trp) + 27 Tyr-tRNA(Tyr) + 50 Val-tRNA(Val) -> 4270 H+ + 4270 phosphate + 2135 ADP + 2135 GDP + 71 tRNA(Ala) + 53 tRNA(Arg) + 75 tRNA(Asn) + 69 tRNA(Asp) + 8 tRNA(Cys) + 47 tRNA(Gln) + 74 tRNA(Glu) + 48 tRNA(Gly) + 22 tRNA(His) + 60 tRNA(Ile) + 109 tRNA(Leu) + 78 tRNA(Lys) + 28 tRNA(Met) + 44 tRNA(Phe) + 32 tRNA(Pro) + 107 tRNA(Ser) + 60 tRNA(Thr) + 5 tRNA(Trp) + 27 tRNA(Tyr) + 50 tRNA(Val) + YNL267W_peptide  (cytoplasm)

18919. r_YNL268W_peptide_translation
   2450 H2O + 1225 ATP + 1225 GTP + 54 Ala-tRNA(Ala) + 21 Arg-tRNA(Arg) + 30 Asn-tRNA(Asn) + 20 Asp-tRNA(Asp) + 6 Cys-tRNA(Cys) + 19 Gln-tRNA(Gln) + 29 Glu-tRNA(Glu) + 45 Gly-tRNA(Gly) + 9 His-tRNA(His) + 61 Ile-tRNA(Ile) + 46 Leu-tRNA(Leu) + 26 Lys-tRNA(Lys) + 13 Met-tRNA(Met) + 40 Phe-tRNA(Phe) + 23 Pro-tRNA(Pro) + 45 Ser-tRNA(Ser) + 31 Thr-tRNA(Thr) + 16 Trp-tRNA(Trp) + 27 Tyr-tRNA(Tyr) + 51 Val-tRNA(Val) -> 2450 H+ + 2450 phosphate + 1225 ADP + 1225 GDP + 54 tRNA(Ala) + 21 tRNA(Arg) + 30 tRNA(Asn) + 20 tRNA(Asp) + 6 tRNA(Cys) + 19 tRNA(Gln) + 29 tRNA(Glu) + 45 tRNA(Gly) + 9 tRNA(His) + 61 tRNA(Ile) + 46 tRNA(Leu) + 26 tRNA(Lys) + 13 tRNA(Met) + 40 tRNA(Phe) + 23 tRNA(Pro) + 45 tRNA(Ser) + 31 tRNA(Thr) + 16 tRNA(Trp) + 27 tRNA(Tyr) + 51 tRNA(Val) + YNL268W_peptide  (cytoplasm)

18920. r_YNL270C_peptide_translation
   2298 H2O + 1149 ATP + 1149 GTP + 43 Ala-tRNA(Ala) + 24 Arg-tRNA(Arg) + 18 Asn-tRNA(Asn) + 18 Asp-tRNA(Asp) + 7 Cys-tRNA(Cys) + 18 Gln-tRNA(Gln) + 28 Glu-tRNA(Glu) + 44 Gly-tRNA(Gly) + 3 His-tRNA(His) + 54 Ile-tRNA(Ile) + 54 Leu-tRNA(Leu) + 24 Lys-tRNA(Lys) + 13 Met-tRNA(Met) + 45 Phe-tRNA(Phe) + 24 Pro-tRNA(Pro) + 51 Ser-tRNA(Ser) + 26 Thr-tRNA(Thr) + 16 Trp-tRNA(Trp) + 20 Tyr-tRNA(Tyr) + 44 Val-tRNA(Val) -> 2298 H+ + 2298 phosphate + 1149 ADP + 1149 GDP + 43 tRNA(Ala) + 24 tRNA(Arg) + 18 tRNA(Asn) + 18 tRNA(Asp) + 7 tRNA(Cys) + 18 tRNA(Gln) + 28 tRNA(Glu) + 44 tRNA(Gly) + 3 tRNA(His) + 54 tRNA(Ile) + 54 tRNA(Leu) + 24 tRNA(Lys) + 13 tRNA(Met) + 45 tRNA(Phe) + 24 tRNA(Pro) + 51 tRNA(Ser) + 26 tRNA(Thr) + 16 tRNA(Trp) + 20 tRNA(Tyr) + 44 tRNA(Val) + YNL270C_peptide  (cytoplasm)

18921. r_YNL274C_peptide_translation
   1406 H2O + 703 ATP + 703 GTP + 21 Ala-tRNA(Ala) + 18 Arg-tRNA(Arg) + 18 Asn-tRNA(Asn) + 16 Asp-tRNA(Asp) + 4 Cys-tRNA(Cys) + 11 Gln-tRNA(Gln) + 32 Glu-tRNA(Glu) + 28 Gly-tRNA(Gly) + 11 His-tRNA(His) + 22 Ile-tRNA(Ile) + 33 Leu-tRNA(Leu) + 23 Lys-tRNA(Lys) + 7 Met-tRNA(Met) + 13 Phe-tRNA(Phe) + 18 Pro-tRNA(Pro) + 18 Ser-tRNA(Ser) + 18 Thr-tRNA(Thr) + 3 Trp-tRNA(Trp) + 5 Tyr-tRNA(Tyr) + 32 Val-tRNA(Val) -> 1406 H+ + 1406 phosphate + 703 ADP + 703 GDP + 21 tRNA(Ala) + 18 tRNA(Arg) + 18 tRNA(Asn) + 16 tRNA(Asp) + 4 tRNA(Cys) + 11 tRNA(Gln) + 32 tRNA(Glu) + 28 tRNA(Gly) + 11 tRNA(His) + 22 tRNA(Ile) + 33 tRNA(Leu) + 23 tRNA(Lys) + 7 tRNA(Met) + 13 tRNA(Phe) + 18 tRNA(Pro) + 18 tRNA(Ser) + 18 tRNA(Thr) + 3 tRNA(Trp) + 5 tRNA(Tyr) + 32 tRNA(Val) + YNL274C_peptide  (cytoplasm)

18922. r_YNL275W_peptide_translation
   2310 H2O + 1155 ATP + 1155 GTP + 31 Ala-tRNA(Ala) + 23 Arg-tRNA(Arg) + 25 Asn-tRNA(Asn) + 26 Asp-tRNA(Asp) + 10 Cys-tRNA(Cys) + 18 Gln-tRNA(Gln) + 21 Glu-tRNA(Glu) + 32 Gly-tRNA(Gly) + 11 His-tRNA(His) + 44 Ile-tRNA(Ile) + 65 Leu-tRNA(Leu) + 26 Lys-tRNA(Lys) + 15 Met-tRNA(Met) + 52 Phe-tRNA(Phe) + 26 Pro-tRNA(Pro) + 48 Ser-tRNA(Ser) + 38 Thr-tRNA(Thr) + 6 Trp-tRNA(Trp) + 19 Tyr-tRNA(Tyr) + 41 Val-tRNA(Val) -> 2310 H+ + 2310 phosphate + 1155 ADP + 1155 GDP + 31 tRNA(Ala) + 23 tRNA(Arg) + 25 tRNA(Asn) + 26 tRNA(Asp) + 10 tRNA(Cys) + 18 tRNA(Gln) + 21 tRNA(Glu) + 32 tRNA(Gly) + 11 tRNA(His) + 44 tRNA(Ile) + 65 tRNA(Leu) + 26 tRNA(Lys) + 15 tRNA(Met) + 52 tRNA(Phe) + 26 tRNA(Pro) + 48 tRNA(Ser) + 38 tRNA(Thr) + 6 tRNA(Trp) + 19 tRNA(Tyr) + 41 tRNA(Val) + YNL275W_peptide  (cytoplasm)

18923. r_YNL277W_peptide_translation
   1950 H2O + 975 ATP + 975 GTP + 37 Ala-tRNA(Ala) + 21 Arg-tRNA(Arg) + 20 Asn-tRNA(Asn) + 25 Asp-tRNA(Asp) + 7 Cys-tRNA(Cys) + 23 Gln-tRNA(Gln) + 32 Glu-tRNA(Glu) + 32 Gly-tRNA(Gly) + 9 His-tRNA(His) + 32 Ile-tRNA(Ile) + 41 Leu-tRNA(Leu) + 25 Lys-tRNA(Lys) + 9 Met-tRNA(Met) + 17 Phe-tRNA(Phe) + 19 Pro-tRNA(Pro) + 51 Ser-tRNA(Ser) + 32 Thr-tRNA(Thr) + 8 Trp-tRNA(Trp) + 16 Tyr-tRNA(Tyr) + 31 Val-tRNA(Val) -> 1950 H+ + 1950 phosphate + 975 ADP + 975 GDP + 37 tRNA(Ala) + 21 tRNA(Arg) + 20 tRNA(Asn) + 25 tRNA(Asp) + 7 tRNA(Cys) + 23 tRNA(Gln) + 32 tRNA(Glu) + 32 tRNA(Gly) + 9 tRNA(His) + 32 tRNA(Ile) + 41 tRNA(Leu) + 25 tRNA(Lys) + 9 tRNA(Met) + 17 tRNA(Phe) + 19 tRNA(Pro) + 51 tRNA(Ser) + 32 tRNA(Thr) + 8 tRNA(Trp) + 16 tRNA(Tyr) + 31 tRNA(Val) + YNL277W_peptide  (cytoplasm)

18924. r_YNL280C_peptide_translation
   1758 H2O + 879 ATP + 879 GTP + 16 Ala-tRNA(Ala) + 18 Arg-tRNA(Arg) + 20 Asn-tRNA(Asn) + 15 Asp-tRNA(Asp) + 7 Cys-tRNA(Cys) + 14 Gln-tRNA(Gln) + 19 Glu-tRNA(Glu) + 37 Gly-tRNA(Gly) + 9 His-tRNA(His) + 36 Ile-tRNA(Ile) + 65 Leu-tRNA(Leu) + 25 Lys-tRNA(Lys) + 11 Met-tRNA(Met) + 28 Phe-tRNA(Phe) + 15 Pro-tRNA(Pro) + 23 Ser-tRNA(Ser) + 19 Thr-tRNA(Thr) + 13 Trp-tRNA(Trp) + 25 Tyr-tRNA(Tyr) + 24 Val-tRNA(Val) -> 1758 H+ + 1758 phosphate + 879 ADP + 879 GDP + 16 tRNA(Ala) + 18 tRNA(Arg) + 20 tRNA(Asn) + 15 tRNA(Asp) + 7 tRNA(Cys) + 14 tRNA(Gln) + 19 tRNA(Glu) + 37 tRNA(Gly) + 9 tRNA(His) + 36 tRNA(Ile) + 65 tRNA(Leu) + 25 tRNA(Lys) + 11 tRNA(Met) + 28 tRNA(Phe) + 15 tRNA(Pro) + 23 tRNA(Ser) + 19 tRNA(Thr) + 13 tRNA(Trp) + 25 tRNA(Tyr) + 24 tRNA(Val) + YNL280C_peptide  (cytoplasm)

18925. r_YNL292W_peptide_translation
   1618 H2O + 809 ATP + 809 GTP + 25 Ala-tRNA(Ala) + 15 Arg-tRNA(Arg) + 14 Asn-tRNA(Asn) + 22 Asp-tRNA(Asp) + 2 Cys-tRNA(Cys) + 20 Gln-tRNA(Gln) + 41 Glu-tRNA(Glu) + 23 Gly-tRNA(Gly) + 8 His-tRNA(His) + 19 Ile-tRNA(Ile) + 36 Leu-tRNA(Leu) + 44 Lys-tRNA(Lys) + 8 Met-tRNA(Met) + 12 Phe-tRNA(Phe) + 15 Pro-tRNA(Pro) + 31 Ser-tRNA(Ser) + 24 Thr-tRNA(Thr) + 2 Trp-tRNA(Trp) + 12 Tyr-tRNA(Tyr) + 31 Val-tRNA(Val) -> 1618 H+ + 1618 phosphate + 809 ADP + 809 GDP + 25 tRNA(Ala) + 15 tRNA(Arg) + 14 tRNA(Asn) + 22 tRNA(Asp) + 2 tRNA(Cys) + 20 tRNA(Gln) + 41 tRNA(Glu) + 23 tRNA(Gly) + 8 tRNA(His) + 19 tRNA(Ile) + 36 tRNA(Leu) + 44 tRNA(Lys) + 8 tRNA(Met) + 12 tRNA(Phe) + 15 tRNA(Pro) + 31 tRNA(Ser) + 24 tRNA(Thr) + 2 tRNA(Trp) + 12 tRNA(Tyr) + 31 tRNA(Val) + YNL292W_peptide  (cytoplasm)

18926. r_YNL315C_peptide_translation
   1278 H2O + 639 ATP + 639 GTP + 15 Ala-tRNA(Ala) + 15 Arg-tRNA(Arg) + 18 Asn-tRNA(Asn) + 14 Asp-tRNA(Asp) + 2 Cys-tRNA(Cys) + 23 Gln-tRNA(Gln) + 24 Glu-tRNA(Glu) + 11 Gly-tRNA(Gly) + 9 His-tRNA(His) + 13 Ile-tRNA(Ile) + 31 Leu-tRNA(Leu) + 29 Lys-tRNA(Lys) + 12 Met-tRNA(Met) + 16 Phe-tRNA(Phe) + 18 Pro-tRNA(Pro) + 22 Ser-tRNA(Ser) + 16 Thr-tRNA(Thr) + 4 Trp-tRNA(Trp) + 7 Tyr-tRNA(Tyr) + 20 Val-tRNA(Val) -> 1278 H+ + 1278 phosphate + 639 ADP + 639 GDP + 15 tRNA(Ala) + 15 tRNA(Arg) + 18 tRNA(Asn) + 14 tRNA(Asp) + 2 tRNA(Cys) + 23 tRNA(Gln) + 24 tRNA(Glu) + 11 tRNA(Gly) + 9 tRNA(His) + 13 tRNA(Ile) + 31 tRNA(Leu) + 29 tRNA(Lys) + 12 tRNA(Met) + 16 tRNA(Phe) + 18 tRNA(Pro) + 22 tRNA(Ser) + 16 tRNA(Thr) + 4 tRNA(Trp) + 7 tRNA(Tyr) + 20 tRNA(Val) + YNL315C_peptide  (cytoplasm)

18927. r_YNL316C_peptide_translation
   1342 H2O + 671 ATP + 671 GTP + 18 Ala-tRNA(Ala) + 17 Arg-tRNA(Arg) + 21 Asn-tRNA(Asn) + 20 Asp-tRNA(Asp) + 8 Cys-tRNA(Cys) + 16 Gln-tRNA(Gln) + 21 Glu-tRNA(Glu) + 11 Gly-tRNA(Gly) + 11 His-tRNA(His) + 24 Ile-tRNA(Ile) + 33 Leu-tRNA(Leu) + 16 Lys-tRNA(Lys) + 5 Met-tRNA(Met) + 14 Phe-tRNA(Phe) + 16 Pro-tRNA(Pro) + 28 Ser-tRNA(Ser) + 21 Thr-tRNA(Thr) + 4 Trp-tRNA(Trp) + 13 Tyr-tRNA(Tyr) + 18 Val-tRNA(Val) -> 1342 H+ + 1342 phosphate + 671 ADP + 671 GDP + 18 tRNA(Ala) + 17 tRNA(Arg) + 21 tRNA(Asn) + 20 tRNA(Asp) + 8 tRNA(Cys) + 16 tRNA(Gln) + 21 tRNA(Glu) + 11 tRNA(Gly) + 11 tRNA(His) + 24 tRNA(Ile) + 33 tRNA(Leu) + 16 tRNA(Lys) + 5 tRNA(Met) + 14 tRNA(Phe) + 16 tRNA(Pro) + 28 tRNA(Ser) + 21 tRNA(Thr) + 4 tRNA(Trp) + 13 tRNA(Tyr) + 18 tRNA(Val) + YNL316C_peptide  (cytoplasm)

18928. r_YNL318C_peptide_translation
   2166 H2O + 1083 ATP + 1083 GTP + 22 Ala-tRNA(Ala) + 14 Arg-tRNA(Arg) + 29 Asn-tRNA(Asn) + 17 Asp-tRNA(Asp) + 10 Cys-tRNA(Cys) + 14 Gln-tRNA(Gln) + 23 Glu-tRNA(Glu) + 43 Gly-tRNA(Gly) + 7 His-tRNA(His) + 68 Ile-tRNA(Ile) + 54 Leu-tRNA(Leu) + 27 Lys-tRNA(Lys) + 19 Met-tRNA(Met) + 37 Phe-tRNA(Phe) + 17 Pro-tRNA(Pro) + 36 Ser-tRNA(Ser) + 37 Thr-tRNA(Thr) + 11 Trp-tRNA(Trp) + 24 Tyr-tRNA(Tyr) + 32 Val-tRNA(Val) -> 2166 H+ + 2166 phosphate + 1083 ADP + 1083 GDP + 22 tRNA(Ala) + 14 tRNA(Arg) + 29 tRNA(Asn) + 17 tRNA(Asp) + 10 tRNA(Cys) + 14 tRNA(Gln) + 23 tRNA(Glu) + 43 tRNA(Gly) + 7 tRNA(His) + 68 tRNA(Ile) + 54 tRNA(Leu) + 27 tRNA(Lys) + 19 tRNA(Met) + 37 tRNA(Phe) + 17 tRNA(Pro) + 36 tRNA(Ser) + 37 tRNA(Thr) + 11 tRNA(Trp) + 24 tRNA(Tyr) + 32 tRNA(Val) + YNL318C_peptide  (cytoplasm)

18929. r_YNL325C_peptide_translation
   3522 H2O + 1761 ATP + 1761 GTP + 35 Ala-tRNA(Ala) + 40 Arg-tRNA(Arg) + 54 Asn-tRNA(Asn) + 69 Asp-tRNA(Asp) + 11 Cys-tRNA(Cys) + 28 Gln-tRNA(Gln) + 53 Glu-tRNA(Glu) + 46 Gly-tRNA(Gly) + 24 His-tRNA(His) + 72 Ile-tRNA(Ile) + 76 Leu-tRNA(Leu) + 56 Lys-tRNA(Lys) + 21 Met-tRNA(Met) + 45 Phe-tRNA(Phe) + 28 Pro-tRNA(Pro) + 59 Ser-tRNA(Ser) + 61 Thr-tRNA(Thr) + 14 Trp-tRNA(Trp) + 45 Tyr-tRNA(Tyr) + 43 Val-tRNA(Val) -> 3522 H+ + 3522 phosphate + 1761 ADP + 1761 GDP + 35 tRNA(Ala) + 40 tRNA(Arg) + 54 tRNA(Asn) + 69 tRNA(Asp) + 11 tRNA(Cys) + 28 tRNA(Gln) + 53 tRNA(Glu) + 46 tRNA(Gly) + 24 tRNA(His) + 72 tRNA(Ile) + 76 tRNA(Leu) + 56 tRNA(Lys) + 21 tRNA(Met) + 45 tRNA(Phe) + 28 tRNA(Pro) + 59 tRNA(Ser) + 61 tRNA(Thr) + 14 tRNA(Trp) + 45 tRNA(Tyr) + 43 tRNA(Val) + YNL325C_peptide  (cytoplasm)

18930. r_YNL331C_peptide_translation
   1510 H2O + 755 ATP + 755 GTP + 28 Ala-tRNA(Ala) + 17 Arg-tRNA(Arg) + 13 Asn-tRNA(Asn) + 19 Asp-tRNA(Asp) + 2 Cys-tRNA(Cys) + 11 Gln-tRNA(Gln) + 28 Glu-tRNA(Glu) + 32 Gly-tRNA(Gly) + 8 His-tRNA(His) + 27 Ile-tRNA(Ile) + 31 Leu-tRNA(Leu) + 27 Lys-tRNA(Lys) + 12 Met-tRNA(Met) + 14 Phe-tRNA(Phe) + 16 Pro-tRNA(Pro) + 29 Ser-tRNA(Ser) + 18 Thr-tRNA(Thr) + 9 Trp-tRNA(Trp) + 13 Tyr-tRNA(Tyr) + 23 Val-tRNA(Val) -> 1510 H+ + 1510 phosphate + 755 ADP + 755 GDP + 28 tRNA(Ala) + 17 tRNA(Arg) + 13 tRNA(Asn) + 19 tRNA(Asp) + 2 tRNA(Cys) + 11 tRNA(Gln) + 28 tRNA(Glu) + 32 tRNA(Gly) + 8 tRNA(His) + 27 tRNA(Ile) + 31 tRNA(Leu) + 27 tRNA(Lys) + 12 tRNA(Met) + 14 tRNA(Phe) + 16 tRNA(Pro) + 29 tRNA(Ser) + 18 tRNA(Thr) + 9 tRNA(Trp) + 13 tRNA(Tyr) + 23 tRNA(Val) + YNL331C_peptide  (cytoplasm)

18931. r_YNL333W_peptide_translation
   1198 H2O + 599 ATP + 599 GTP + 34 Ala-tRNA(Ala) + 11 Arg-tRNA(Arg) + 7 Asn-tRNA(Asn) + 15 Asp-tRNA(Asp) + 5 Cys-tRNA(Cys) + 10 Gln-tRNA(Gln) + 26 Glu-tRNA(Glu) + 26 Gly-tRNA(Gly) + 6 His-tRNA(His) + 23 Ile-tRNA(Ile) + 23 Leu-tRNA(Leu) + 22 Lys-tRNA(Lys) + 13 Met-tRNA(Met) + 8 Phe-tRNA(Phe) + 11 Pro-tRNA(Pro) + 16 Ser-tRNA(Ser) + 14 Thr-tRNA(Thr) + 2 Trp-tRNA(Trp) + 3 Tyr-tRNA(Tyr) + 24 Val-tRNA(Val) -> 1198 H+ + 1198 phosphate + 599 ADP + 599 GDP + 34 tRNA(Ala) + 11 tRNA(Arg) + 7 tRNA(Asn) + 15 tRNA(Asp) + 5 tRNA(Cys) + 10 tRNA(Gln) + 26 tRNA(Glu) + 26 tRNA(Gly) + 6 tRNA(His) + 23 tRNA(Ile) + 23 tRNA(Leu) + 22 tRNA(Lys) + 13 tRNA(Met) + 8 tRNA(Phe) + 11 tRNA(Pro) + 16 tRNA(Ser) + 14 tRNA(Thr) + 2 tRNA(Trp) + 3 tRNA(Tyr) + 24 tRNA(Val) + YNL333W_peptide  (cytoplasm)

18932. r_YNL334C_peptide_translation
   894 H2O + 447 ATP + 447 GTP + 16 Ala-tRNA(Ala) + 9 Arg-tRNA(Arg) + 13 Asn-tRNA(Asn) + 12 Asp-tRNA(Asp) + 5 Cys-tRNA(Cys) + 10 Gln-tRNA(Gln) + 15 Glu-tRNA(Glu) + 11 Gly-tRNA(Gly) + 7 His-tRNA(His) + 16 Ile-tRNA(Ile) + 19 Leu-tRNA(Leu) + 17 Lys-tRNA(Lys) + 5 Met-tRNA(Met) + 13 Phe-tRNA(Phe) + 7 Pro-tRNA(Pro) + 11 Ser-tRNA(Ser) + 10 Thr-tRNA(Thr) + 2 Trp-tRNA(Trp) + 6 Tyr-tRNA(Tyr) + 19 Val-tRNA(Val) -> 894 H+ + 894 phosphate + 447 ADP + 447 GDP + 16 tRNA(Ala) + 9 tRNA(Arg) + 13 tRNA(Asn) + 12 tRNA(Asp) + 5 tRNA(Cys) + 10 tRNA(Gln) + 15 tRNA(Glu) + 11 tRNA(Gly) + 7 tRNA(His) + 16 tRNA(Ile) + 19 tRNA(Leu) + 17 tRNA(Lys) + 5 tRNA(Met) + 13 tRNA(Phe) + 7 tRNA(Pro) + 11 tRNA(Ser) + 10 tRNA(Thr) + 2 tRNA(Trp) + 6 tRNA(Tyr) + 19 tRNA(Val) + YNL334C_peptide  (cytoplasm)

18933. r_YNL335W_peptide_translation
   906 H2O + 453 ATP + 453 GTP + 18 Ala-tRNA(Ala) + 13 Arg-tRNA(Arg) + 12 Asn-tRNA(Asn) + 14 Asp-tRNA(Asp) + 3 Cys-tRNA(Cys) + 8 Gln-tRNA(Gln) + 11 Glu-tRNA(Glu) + 12 Gly-tRNA(Gly) + 6 His-tRNA(His) + 14 Ile-tRNA(Ile) + 19 Leu-tRNA(Leu) + 7 Lys-tRNA(Lys) + 4 Met-tRNA(Met) + 9 Phe-tRNA(Phe) + 11 Pro-tRNA(Pro) + 13 Ser-tRNA(Ser) + 20 Thr-tRNA(Thr) + 3 Trp-tRNA(Trp) + 9 Tyr-tRNA(Tyr) + 20 Val-tRNA(Val) -> 906 H+ + 906 phosphate + 453 ADP + 453 GDP + 18 tRNA(Ala) + 13 tRNA(Arg) + 12 tRNA(Asn) + 14 tRNA(Asp) + 3 tRNA(Cys) + 8 tRNA(Gln) + 11 tRNA(Glu) + 12 tRNA(Gly) + 6 tRNA(His) + 14 tRNA(Ile) + 19 tRNA(Leu) + 7 tRNA(Lys) + 4 tRNA(Met) + 9 tRNA(Phe) + 11 tRNA(Pro) + 13 tRNA(Ser) + 20 tRNA(Thr) + 3 tRNA(Trp) + 9 tRNA(Tyr) + 20 tRNA(Val) + YNL335W_peptide  (cytoplasm)

18934. r_YNR001C_peptide_translation
   1922 H2O + 961 ATP + 961 GTP + 41 Ala-tRNA(Ala) + 21 Arg-tRNA(Arg) + 13 Asn-tRNA(Asn) + 19 Asp-tRNA(Asp) + Cys-tRNA(Cys) + 15 Gln-tRNA(Gln) + 39 Glu-tRNA(Glu) + 35 Gly-tRNA(Gly) + 13 His-tRNA(His) + 25 Ile-tRNA(Ile) + 57 Leu-tRNA(Leu) + 39 Lys-tRNA(Lys) + 6 Met-tRNA(Met) + 18 Phe-tRNA(Phe) + 23 Pro-tRNA(Pro) + 36 Ser-tRNA(Ser) + 26 Thr-tRNA(Thr) + 6 Trp-tRNA(Trp) + 20 Tyr-tRNA(Tyr) + 27 Val-tRNA(Val) -> 1922 H+ + 1922 phosphate + 961 ADP + 961 GDP + 41 tRNA(Ala) + 21 tRNA(Arg) + 13 tRNA(Asn) + 19 tRNA(Asp) + tRNA(Cys) + 15 tRNA(Gln) + 39 tRNA(Glu) + 35 tRNA(Gly) + 13 tRNA(His) + 25 tRNA(Ile) + 57 tRNA(Leu) + 39 tRNA(Lys) + 6 tRNA(Met) + 18 tRNA(Phe) + 23 tRNA(Pro) + 36 tRNA(Ser) + 26 tRNA(Thr) + 6 tRNA(Trp) + 20 tRNA(Tyr) + 27 tRNA(Val) + YNR001C_peptide  (cytoplasm)

18935. r_YNR008W_peptide_translation
   2650 H2O + 1325 ATP + 1325 GTP + 34 Ala-tRNA(Ala) + 37 Arg-tRNA(Arg) + 41 Asn-tRNA(Asn) + 44 Asp-tRNA(Asp) + 5 Cys-tRNA(Cys) + 22 Gln-tRNA(Gln) + 41 Glu-tRNA(Glu) + 54 Gly-tRNA(Gly) + 22 His-tRNA(His) + 37 Ile-tRNA(Ile) + 55 Leu-tRNA(Leu) + 39 Lys-tRNA(Lys) + 23 Met-tRNA(Met) + 31 Phe-tRNA(Phe) + 27 Pro-tRNA(Pro) + 51 Ser-tRNA(Ser) + 23 Thr-tRNA(Thr) + 16 Trp-tRNA(Trp) + 24 Tyr-tRNA(Tyr) + 36 Val-tRNA(Val) -> 2650 H+ + 2650 phosphate + 1325 ADP + 1325 GDP + 34 tRNA(Ala) + 37 tRNA(Arg) + 41 tRNA(Asn) + 44 tRNA(Asp) + 5 tRNA(Cys) + 22 tRNA(Gln) + 41 tRNA(Glu) + 54 tRNA(Gly) + 22 tRNA(His) + 37 tRNA(Ile) + 55 tRNA(Leu) + 39 tRNA(Lys) + 23 tRNA(Met) + 31 tRNA(Phe) + 27 tRNA(Pro) + 51 tRNA(Ser) + 23 tRNA(Thr) + 16 tRNA(Trp) + 24 tRNA(Tyr) + 36 tRNA(Val) + YNR008W_peptide  (cytoplasm)

18936. r_YNR012W_peptide_translation
   2010 H2O + 1005 ATP + 1005 GTP + 32 Ala-tRNA(Ala) + 24 Arg-tRNA(Arg) + 32 Asn-tRNA(Asn) + 35 Asp-tRNA(Asp) + 8 Cys-tRNA(Cys) + 13 Gln-tRNA(Gln) + 22 Glu-tRNA(Glu) + 25 Gly-tRNA(Gly) + 12 His-tRNA(His) + 51 Ile-tRNA(Ile) + 48 Leu-tRNA(Leu) + 34 Lys-tRNA(Lys) + 13 Met-tRNA(Met) + 20 Phe-tRNA(Phe) + 22 Pro-tRNA(Pro) + 35 Ser-tRNA(Ser) + 22 Thr-tRNA(Thr) + 5 Trp-tRNA(Trp) + 14 Tyr-tRNA(Tyr) + 35 Val-tRNA(Val) -> 2010 H+ + 2010 phosphate + 1005 ADP + 1005 GDP + 32 tRNA(Ala) + 24 tRNA(Arg) + 32 tRNA(Asn) + 35 tRNA(Asp) + 8 tRNA(Cys) + 13 tRNA(Gln) + 22 tRNA(Glu) + 25 tRNA(Gly) + 12 tRNA(His) + 51 tRNA(Ile) + 48 tRNA(Leu) + 34 tRNA(Lys) + 13 tRNA(Met) + 20 tRNA(Phe) + 22 tRNA(Pro) + 35 tRNA(Ser) + 22 tRNA(Thr) + 5 tRNA(Trp) + 14 tRNA(Tyr) + 35 tRNA(Val) + YNR012W_peptide  (cytoplasm)

18937. r_YNR013C_peptide_translation
   3582 H2O + 1791 ATP + 1791 GTP + 56 Ala-tRNA(Ala) + 25 Arg-tRNA(Arg) + 55 Asn-tRNA(Asn) + 35 Asp-tRNA(Asp) + 10 Cys-tRNA(Cys) + 41 Gln-tRNA(Gln) + 30 Glu-tRNA(Glu) + 37 Gly-tRNA(Gly) + 20 His-tRNA(His) + 76 Ile-tRNA(Ile) + 105 Leu-tRNA(Leu) + 43 Lys-tRNA(Lys) + 31 Met-tRNA(Met) + 47 Phe-tRNA(Phe) + 42 Pro-tRNA(Pro) + 97 Ser-tRNA(Ser) + 57 Thr-tRNA(Thr) + 13 Trp-tRNA(Trp) + 20 Tyr-tRNA(Tyr) + 55 Val-tRNA(Val) -> 3582 H+ + 3582 phosphate + 1791 ADP + 1791 GDP + 56 tRNA(Ala) + 25 tRNA(Arg) + 55 tRNA(Asn) + 35 tRNA(Asp) + 10 tRNA(Cys) + 41 tRNA(Gln) + 30 tRNA(Glu) + 37 tRNA(Gly) + 20 tRNA(His) + 76 tRNA(Ile) + 105 tRNA(Leu) + 43 tRNA(Lys) + 31 tRNA(Met) + 47 tRNA(Phe) + 42 tRNA(Pro) + 97 tRNA(Ser) + 57 tRNA(Thr) + 13 tRNA(Trp) + 20 tRNA(Tyr) + 55 tRNA(Val) + YNR013C_peptide  (cytoplasm)

18938. r_YNR016C_peptide_translation
   8938 H2O + 4469 ATP + 4469 GTP + 157 Ala-tRNA(Ala) + 122 Arg-tRNA(Arg) + 102 Asn-tRNA(Asn) + 123 Asp-tRNA(Asp) + 12 Cys-tRNA(Cys) + 80 Gln-tRNA(Gln) + 173 Glu-tRNA(Glu) + 149 Gly-tRNA(Gly) + 53 His-tRNA(His) + 161 Ile-tRNA(Ile) + 199 Leu-tRNA(Leu) + 137 Lys-tRNA(Lys) + 51 Met-tRNA(Met) + 92 Phe-tRNA(Phe) + 105 Pro-tRNA(Pro) + 156 Ser-tRNA(Ser) + 113 Thr-tRNA(Thr) + 24 Trp-tRNA(Trp) + 68 Tyr-tRNA(Tyr) + 157 Val-tRNA(Val) -> 8938 H+ + 8938 phosphate + 4469 ADP + 4469 GDP + 157 tRNA(Ala) + 122 tRNA(Arg) + 102 tRNA(Asn) + 123 tRNA(Asp) + 12 tRNA(Cys) + 80 tRNA(Gln) + 173 tRNA(Glu) + 149 tRNA(Gly) + 53 tRNA(His) + 161 tRNA(Ile) + 199 tRNA(Leu) + 137 tRNA(Lys) + 51 tRNA(Met) + 92 tRNA(Phe) + 105 tRNA(Pro) + 156 tRNA(Ser) + 113 tRNA(Thr) + 24 tRNA(Trp) + 68 tRNA(Tyr) + 157 tRNA(Val) + YNR016C_peptide  (cytoplasm)

18939. r_YNR019W_peptide_translation
   2574 H2O + 1287 ATP + 1287 GTP + 37 Ala-tRNA(Ala) + 22 Arg-tRNA(Arg) + 28 Asn-tRNA(Asn) + 29 Asp-tRNA(Asp) + 8 Cys-tRNA(Cys) + 16 Gln-tRNA(Gln) + 33 Glu-tRNA(Glu) + 31 Gly-tRNA(Gly) + 14 His-tRNA(His) + 45 Ile-tRNA(Ile) + 64 Leu-tRNA(Leu) + 41 Lys-tRNA(Lys) + 26 Met-tRNA(Met) + 50 Phe-tRNA(Phe) + 17 Pro-tRNA(Pro) + 51 Ser-tRNA(Ser) + 45 Thr-tRNA(Thr) + 16 Trp-tRNA(Trp) + 28 Tyr-tRNA(Tyr) + 42 Val-tRNA(Val) -> 2574 H+ + 2574 phosphate + 1287 ADP + 1287 GDP + 37 tRNA(Ala) + 22 tRNA(Arg) + 28 tRNA(Asn) + 29 tRNA(Asp) + 8 tRNA(Cys) + 16 tRNA(Gln) + 33 tRNA(Glu) + 31 tRNA(Gly) + 14 tRNA(His) + 45 tRNA(Ile) + 64 tRNA(Leu) + 41 tRNA(Lys) + 26 tRNA(Met) + 50 tRNA(Phe) + 17 tRNA(Pro) + 51 tRNA(Ser) + 45 tRNA(Thr) + 16 tRNA(Trp) + 28 tRNA(Tyr) + 42 tRNA(Val) + YNR019W_peptide  (cytoplasm)

18940. r_YNR027W_peptide_translation
   1274 H2O + 637 ATP + 637 GTP + 16 Ala-tRNA(Ala) + 11 Arg-tRNA(Arg) + 11 Asn-tRNA(Asn) + 21 Asp-tRNA(Asp) + 6 Cys-tRNA(Cys) + 16 Gln-tRNA(Gln) + 14 Glu-tRNA(Glu) + 21 Gly-tRNA(Gly) + 6 His-tRNA(His) + 25 Ile-tRNA(Ile) + 38 Leu-tRNA(Leu) + 22 Lys-tRNA(Lys) + 5 Met-tRNA(Met) + 14 Phe-tRNA(Phe) + 9 Pro-tRNA(Pro) + 26 Ser-tRNA(Ser) + 18 Thr-tRNA(Thr) + 3 Trp-tRNA(Trp) + 11 Tyr-tRNA(Tyr) + 25 Val-tRNA(Val) -> 1274 H+ + 1274 phosphate + 637 ADP + 637 GDP + 16 tRNA(Ala) + 11 tRNA(Arg) + 11 tRNA(Asn) + 21 tRNA(Asp) + 6 tRNA(Cys) + 16 tRNA(Gln) + 14 tRNA(Glu) + 21 tRNA(Gly) + 6 tRNA(His) + 25 tRNA(Ile) + 38 tRNA(Leu) + 22 tRNA(Lys) + 5 tRNA(Met) + 14 tRNA(Phe) + 9 tRNA(Pro) + 26 tRNA(Ser) + 18 tRNA(Thr) + 3 tRNA(Trp) + 11 tRNA(Tyr) + 25 tRNA(Val) + YNR027W_peptide  (cytoplasm)

18941. r_YNR030W_peptide_translation
   2210 H2O + 1105 ATP + 1105 GTP + 31 Ala-tRNA(Ala) + 13 Arg-tRNA(Arg) + 24 Asn-tRNA(Asn) + 21 Asp-tRNA(Asp) + 4 Cys-tRNA(Cys) + 13 Gln-tRNA(Gln) + 24 Glu-tRNA(Glu) + 27 Gly-tRNA(Gly) + 11 His-tRNA(His) + 47 Ile-tRNA(Ile) + 65 Leu-tRNA(Leu) + 30 Lys-tRNA(Lys) + 18 Met-tRNA(Met) + 45 Phe-tRNA(Phe) + 23 Pro-tRNA(Pro) + 38 Ser-tRNA(Ser) + 42 Thr-tRNA(Thr) + 10 Trp-tRNA(Trp) + 23 Tyr-tRNA(Tyr) + 43 Val-tRNA(Val) -> 2210 H+ + 2210 phosphate + 1105 ADP + 1105 GDP + 31 tRNA(Ala) + 13 tRNA(Arg) + 24 tRNA(Asn) + 21 tRNA(Asp) + 4 tRNA(Cys) + 13 tRNA(Gln) + 24 tRNA(Glu) + 27 tRNA(Gly) + 11 tRNA(His) + 47 tRNA(Ile) + 65 tRNA(Leu) + 30 tRNA(Lys) + 18 tRNA(Met) + 45 tRNA(Phe) + 23 tRNA(Pro) + 38 tRNA(Ser) + 42 tRNA(Thr) + 10 tRNA(Trp) + 23 tRNA(Tyr) + 43 tRNA(Val) + YNR030W_peptide  (cytoplasm)

18942. r_YNR033W_peptide_translation
   3154 H2O + 1577 ATP + 1577 GTP + 32 Ala-tRNA(Ala) + 23 Arg-tRNA(Arg) + 40 Asn-tRNA(Asn) + 48 Asp-tRNA(Asp) + 16 Cys-tRNA(Cys) + 36 Gln-tRNA(Gln) + 49 Glu-tRNA(Glu) + 53 Gly-tRNA(Gly) + 17 His-tRNA(His) + 54 Ile-tRNA(Ile) + 76 Leu-tRNA(Leu) + 56 Lys-tRNA(Lys) + 20 Met-tRNA(Met) + 34 Phe-tRNA(Phe) + 37 Pro-tRNA(Pro) + 60 Ser-tRNA(Ser) + 46 Thr-tRNA(Thr) + 11 Trp-tRNA(Trp) + 28 Tyr-tRNA(Tyr) + 52 Val-tRNA(Val) -> 3154 H+ + 3154 phosphate + 1577 ADP + 1577 GDP + 32 tRNA(Ala) + 23 tRNA(Arg) + 40 tRNA(Asn) + 48 tRNA(Asp) + 16 tRNA(Cys) + 36 tRNA(Gln) + 49 tRNA(Glu) + 53 tRNA(Gly) + 17 tRNA(His) + 54 tRNA(Ile) + 76 tRNA(Leu) + 56 tRNA(Lys) + 20 tRNA(Met) + 34 tRNA(Phe) + 37 tRNA(Pro) + 60 tRNA(Ser) + 46 tRNA(Thr) + 11 tRNA(Trp) + 28 tRNA(Tyr) + 52 tRNA(Val) + YNR033W_peptide  (cytoplasm)

18943. r_YNR041C_peptide_translation
   1494 H2O + 747 ATP + 747 GTP + 33 Ala-tRNA(Ala) + 21 Arg-tRNA(Arg) + 8 Asn-tRNA(Asn) + 10 Asp-tRNA(Asp) + 6 Cys-tRNA(Cys) + 8 Gln-tRNA(Gln) + 7 Glu-tRNA(Glu) + 35 Gly-tRNA(Gly) + His-tRNA(His) + 22 Ile-tRNA(Ile) + 48 Leu-tRNA(Leu) + 20 Lys-tRNA(Lys) + 16 Met-tRNA(Met) + 19 Phe-tRNA(Phe) + 19 Pro-tRNA(Pro) + 36 Ser-tRNA(Ser) + 17 Thr-tRNA(Thr) + 12 Trp-tRNA(Trp) + 15 Tyr-tRNA(Tyr) + 20 Val-tRNA(Val) -> 1494 H+ + 1494 phosphate + 747 ADP + 747 GDP + 33 tRNA(Ala) + 21 tRNA(Arg) + 8 tRNA(Asn) + 10 tRNA(Asp) + 6 tRNA(Cys) + 8 tRNA(Gln) + 7 tRNA(Glu) + 35 tRNA(Gly) + tRNA(His) + 22 tRNA(Ile) + 48 tRNA(Leu) + 20 tRNA(Lys) + 16 tRNA(Met) + 19 tRNA(Phe) + 19 tRNA(Pro) + 36 tRNA(Ser) + 17 tRNA(Thr) + 12 tRNA(Trp) + 15 tRNA(Tyr) + 20 tRNA(Val) + YNR041C_peptide  (cytoplasm)

18944. r_YNR043W_peptide_translation
   1590 H2O + 795 ATP + 795 GTP + 37 Ala-tRNA(Ala) + 16 Arg-tRNA(Arg) + 16 Asn-tRNA(Asn) + 22 Asp-tRNA(Asp) + 5 Cys-tRNA(Cys) + 16 Gln-tRNA(Gln) + 27 Glu-tRNA(Glu) + 18 Gly-tRNA(Gly) + 7 His-tRNA(His) + 19 Ile-tRNA(Ile) + 34 Leu-tRNA(Leu) + 25 Lys-tRNA(Lys) + 11 Met-tRNA(Met) + 20 Phe-tRNA(Phe) + 15 Pro-tRNA(Pro) + 38 Ser-tRNA(Ser) + 31 Thr-tRNA(Thr) + 7 Trp-tRNA(Trp) + 10 Tyr-tRNA(Tyr) + 23 Val-tRNA(Val) -> 1590 H+ + 1590 phosphate + 795 ADP + 795 GDP + 37 tRNA(Ala) + 16 tRNA(Arg) + 16 tRNA(Asn) + 22 tRNA(Asp) + 5 tRNA(Cys) + 16 tRNA(Gln) + 27 tRNA(Glu) + 18 tRNA(Gly) + 7 tRNA(His) + 19 tRNA(Ile) + 34 tRNA(Leu) + 25 tRNA(Lys) + 11 tRNA(Met) + 20 tRNA(Phe) + 15 tRNA(Pro) + 38 tRNA(Ser) + 31 tRNA(Thr) + 7 tRNA(Trp) + 10 tRNA(Tyr) + 23 tRNA(Val) + YNR043W_peptide  (cytoplasm)

18945. r_YNR050C_peptide_translation
   1790 H2O + 895 ATP + 895 GTP + 41 Ala-tRNA(Ala) + 15 Arg-tRNA(Arg) + 15 Asn-tRNA(Asn) + 36 Asp-tRNA(Asp) + 4 Cys-tRNA(Cys) + 6 Gln-tRNA(Gln) + 25 Glu-tRNA(Glu) + 32 Gly-tRNA(Gly) + 5 His-tRNA(His) + 28 Ile-tRNA(Ile) + 44 Leu-tRNA(Leu) + 34 Lys-tRNA(Lys) + 10 Met-tRNA(Met) + 14 Phe-tRNA(Phe) + 22 Pro-tRNA(Pro) + 31 Ser-tRNA(Ser) + 28 Thr-tRNA(Thr) + 6 Trp-tRNA(Trp) + 20 Tyr-tRNA(Tyr) + 31 Val-tRNA(Val) -> 1790 H+ + 1790 phosphate + 895 ADP + 895 GDP + 41 tRNA(Ala) + 15 tRNA(Arg) + 15 tRNA(Asn) + 36 tRNA(Asp) + 4 tRNA(Cys) + 6 tRNA(Gln) + 25 tRNA(Glu) + 32 tRNA(Gly) + 5 tRNA(His) + 28 tRNA(Ile) + 44 tRNA(Leu) + 34 tRNA(Lys) + 10 tRNA(Met) + 14 tRNA(Phe) + 22 tRNA(Pro) + 31 tRNA(Ser) + 28 tRNA(Thr) + 6 tRNA(Trp) + 20 tRNA(Tyr) + 31 tRNA(Val) + YNR050C_peptide  (cytoplasm)

18946. r_YNR056C_peptide_translation
   2250 H2O + 1125 ATP + 1125 GTP + 29 Ala-tRNA(Ala) + 15 Arg-tRNA(Arg) + 22 Asn-tRNA(Asn) + 15 Asp-tRNA(Asp) + 19 Cys-tRNA(Cys) + 11 Gln-tRNA(Gln) + 20 Glu-tRNA(Glu) + 35 Gly-tRNA(Gly) + 10 His-tRNA(His) + 56 Ile-tRNA(Ile) + 49 Leu-tRNA(Leu) + 20 Lys-tRNA(Lys) + 17 Met-tRNA(Met) + 48 Phe-tRNA(Phe) + 22 Pro-tRNA(Pro) + 63 Ser-tRNA(Ser) + 32 Thr-tRNA(Thr) + 10 Trp-tRNA(Trp) + 20 Tyr-tRNA(Tyr) + 49 Val-tRNA(Val) -> 2250 H+ + 2250 phosphate + 1125 ADP + 1125 GDP + 29 tRNA(Ala) + 15 tRNA(Arg) + 22 tRNA(Asn) + 15 tRNA(Asp) + 19 tRNA(Cys) + 11 tRNA(Gln) + 20 tRNA(Glu) + 35 tRNA(Gly) + 10 tRNA(His) + 56 tRNA(Ile) + 49 tRNA(Leu) + 20 tRNA(Lys) + 17 tRNA(Met) + 48 tRNA(Phe) + 22 tRNA(Pro) + 63 tRNA(Ser) + 32 tRNA(Thr) + 10 tRNA(Trp) + 20 tRNA(Tyr) + 49 tRNA(Val) + YNR056C_peptide  (cytoplasm)

18947. r_YNR057C_peptide_translation
   954 H2O + 477 ATP + 477 GTP + 13 Ala-tRNA(Ala) + 4 Arg-tRNA(Arg) + 11 Asn-tRNA(Asn) + 11 Asp-tRNA(Asp) + 3 Cys-tRNA(Cys) + 16 Gln-tRNA(Gln) + 17 Glu-tRNA(Glu) + 15 Gly-tRNA(Gly) + 8 His-tRNA(His) + 11 Ile-tRNA(Ile) + 24 Leu-tRNA(Leu) + 12 Lys-tRNA(Lys) + 6 Met-tRNA(Met) + 7 Phe-tRNA(Phe) + 14 Pro-tRNA(Pro) + 13 Ser-tRNA(Ser) + 20 Thr-tRNA(Thr) + 5 Trp-tRNA(Trp) + 4 Tyr-tRNA(Tyr) + 24 Val-tRNA(Val) -> 954 H+ + 954 phosphate + 477 ADP + 477 GDP + 13 tRNA(Ala) + 4 tRNA(Arg) + 11 tRNA(Asn) + 11 tRNA(Asp) + 3 tRNA(Cys) + 16 tRNA(Gln) + 17 tRNA(Glu) + 15 tRNA(Gly) + 8 tRNA(His) + 11 tRNA(Ile) + 24 tRNA(Leu) + 12 tRNA(Lys) + 6 tRNA(Met) + 7 tRNA(Phe) + 14 tRNA(Pro) + 13 tRNA(Ser) + 20 tRNA(Thr) + 5 tRNA(Trp) + 4 tRNA(Tyr) + 24 tRNA(Val) + YNR057C_peptide  (cytoplasm)

18948. r_YNR058W_peptide_translation
   1926 H2O + 963 ATP + 963 GTP + 25 Ala-tRNA(Ala) + 10 Arg-tRNA(Arg) + 23 Asn-tRNA(Asn) + 25 Asp-tRNA(Asp) + 12 Cys-tRNA(Cys) + 22 Gln-tRNA(Gln) + 28 Glu-tRNA(Glu) + 32 Gly-tRNA(Gly) + 18 His-tRNA(His) + 33 Ile-tRNA(Ile) + 41 Leu-tRNA(Leu) + 33 Lys-tRNA(Lys) + 15 Met-tRNA(Met) + 19 Phe-tRNA(Phe) + 23 Pro-tRNA(Pro) + 35 Ser-tRNA(Ser) + 22 Thr-tRNA(Thr) + 7 Trp-tRNA(Trp) + 17 Tyr-tRNA(Tyr) + 41 Val-tRNA(Val) -> 1926 H+ + 1926 phosphate + 963 ADP + 963 GDP + 25 tRNA(Ala) + 10 tRNA(Arg) + 23 tRNA(Asn) + 25 tRNA(Asp) + 12 tRNA(Cys) + 22 tRNA(Gln) + 28 tRNA(Glu) + 32 tRNA(Gly) + 18 tRNA(His) + 33 tRNA(Ile) + 41 tRNA(Leu) + 33 tRNA(Lys) + 15 tRNA(Met) + 19 tRNA(Phe) + 23 tRNA(Pro) + 35 tRNA(Ser) + 22 tRNA(Thr) + 7 tRNA(Trp) + 17 tRNA(Tyr) + 41 tRNA(Val) + YNR058W_peptide  (cytoplasm)

18949. r_YNR060W_peptide_translation
   2882 H2O + 1441 ATP + 1441 GTP + 58 Ala-tRNA(Ala) + 33 Arg-tRNA(Arg) + 32 Asn-tRNA(Asn) + 18 Asp-tRNA(Asp) + 12 Cys-tRNA(Cys) + 17 Gln-tRNA(Gln) + 37 Glu-tRNA(Glu) + 44 Gly-tRNA(Gly) + 22 His-tRNA(His) + 50 Ile-tRNA(Ile) + 75 Leu-tRNA(Leu) + 45 Lys-tRNA(Lys) + 17 Met-tRNA(Met) + 44 Phe-tRNA(Phe) + 28 Pro-tRNA(Pro) + 44 Ser-tRNA(Ser) + 42 Thr-tRNA(Thr) + 10 Trp-tRNA(Trp) + 47 Tyr-tRNA(Tyr) + 45 Val-tRNA(Val) -> 2882 H+ + 2882 phosphate + 1441 ADP + 1441 GDP + 58 tRNA(Ala) + 33 tRNA(Arg) + 32 tRNA(Asn) + 18 tRNA(Asp) + 12 tRNA(Cys) + 17 tRNA(Gln) + 37 tRNA(Glu) + 44 tRNA(Gly) + 22 tRNA(His) + 50 tRNA(Ile) + 75 tRNA(Leu) + 45 tRNA(Lys) + 17 tRNA(Met) + 44 tRNA(Phe) + 28 tRNA(Pro) + 44 tRNA(Ser) + 42 tRNA(Thr) + 10 tRNA(Trp) + 47 tRNA(Tyr) + 45 tRNA(Val) + YNR060W_peptide  (cytoplasm)

18950. r_YNR067C_peptide_translation
   4474 H2O + 2237 ATP + 2237 GTP + 66 Ala-tRNA(Ala) + 16 Arg-tRNA(Arg) + 66 Asn-tRNA(Asn) + 55 Asp-tRNA(Asp) + 2 Cys-tRNA(Cys) + 44 Gln-tRNA(Gln) + 51 Glu-tRNA(Glu) + 60 Gly-tRNA(Gly) + 14 His-tRNA(His) + 68 Ile-tRNA(Ile) + 92 Leu-tRNA(Leu) + 31 Lys-tRNA(Lys) + 23 Met-tRNA(Met) + 40 Phe-tRNA(Phe) + 41 Pro-tRNA(Pro) + 197 Ser-tRNA(Ser) + 109 Thr-tRNA(Thr) + 13 Trp-tRNA(Trp) + 61 Tyr-tRNA(Tyr) + 69 Val-tRNA(Val) -> 4474 H+ + 4474 phosphate + 2237 ADP + 2237 GDP + 66 tRNA(Ala) + 16 tRNA(Arg) + 66 tRNA(Asn) + 55 tRNA(Asp) + 2 tRNA(Cys) + 44 tRNA(Gln) + 51 tRNA(Glu) + 60 tRNA(Gly) + 14 tRNA(His) + 68 tRNA(Ile) + 92 tRNA(Leu) + 31 tRNA(Lys) + 23 tRNA(Met) + 40 tRNA(Phe) + 41 tRNA(Pro) + 197 tRNA(Ser) + 109 tRNA(Thr) + 13 tRNA(Trp) + 61 tRNA(Tyr) + 69 tRNA(Val) + YNR067C_peptide  (cytoplasm)

18951. r_YNR072W_peptide_translation
   2262 H2O + 1131 ATP + 1131 GTP + 34 Ala-tRNA(Ala) + 19 Arg-tRNA(Arg) + 16 Asn-tRNA(Asn) + 21 Asp-tRNA(Asp) + 14 Cys-tRNA(Cys) + 14 Gln-tRNA(Gln) + 28 Glu-tRNA(Glu) + 54 Gly-tRNA(Gly) + 6 His-tRNA(His) + 48 Ile-tRNA(Ile) + 53 Leu-tRNA(Leu) + 29 Lys-tRNA(Lys) + 17 Met-tRNA(Met) + 40 Phe-tRNA(Phe) + 24 Pro-tRNA(Pro) + 41 Ser-tRNA(Ser) + 27 Thr-tRNA(Thr) + 13 Trp-tRNA(Trp) + 25 Tyr-tRNA(Tyr) + 42 Val-tRNA(Val) -> 2262 H+ + 2262 phosphate + 1131 ADP + 1131 GDP + 34 tRNA(Ala) + 19 tRNA(Arg) + 16 tRNA(Asn) + 21 tRNA(Asp) + 14 tRNA(Cys) + 14 tRNA(Gln) + 28 tRNA(Glu) + 54 tRNA(Gly) + 6 tRNA(His) + 48 tRNA(Ile) + 53 tRNA(Leu) + 29 tRNA(Lys) + 17 tRNA(Met) + 40 tRNA(Phe) + 24 tRNA(Pro) + 41 tRNA(Ser) + 27 tRNA(Thr) + 13 tRNA(Trp) + 25 tRNA(Tyr) + 42 tRNA(Val) + YNR072W_peptide  (cytoplasm)

18952. r_YNR073C_peptide_translation
   2014 H2O + 1007 ATP + 1007 GTP + 36 Ala-tRNA(Ala) + 20 Arg-tRNA(Arg) + 18 Asn-tRNA(Asn) + 33 Asp-tRNA(Asp) + 7 Cys-tRNA(Cys) + 11 Gln-tRNA(Gln) + 33 Glu-tRNA(Glu) + 30 Gly-tRNA(Gly) + 13 His-tRNA(His) + 27 Ile-tRNA(Ile) + 47 Leu-tRNA(Leu) + 36 Lys-tRNA(Lys) + 21 Met-tRNA(Met) + 14 Phe-tRNA(Phe) + 31 Pro-tRNA(Pro) + 22 Ser-tRNA(Ser) + 32 Thr-tRNA(Thr) + 6 Trp-tRNA(Trp) + 24 Tyr-tRNA(Tyr) + 42 Val-tRNA(Val) -> 2014 H+ + 2014 phosphate + 1007 ADP + 1007 GDP + 36 tRNA(Ala) + 20 tRNA(Arg) + 18 tRNA(Asn) + 33 tRNA(Asp) + 7 tRNA(Cys) + 11 tRNA(Gln) + 33 tRNA(Glu) + 30 tRNA(Gly) + 13 tRNA(His) + 27 tRNA(Ile) + 47 tRNA(Leu) + 36 tRNA(Lys) + 21 tRNA(Met) + 14 tRNA(Phe) + 31 tRNA(Pro) + 22 tRNA(Ser) + 32 tRNA(Thr) + 6 tRNA(Trp) + 24 tRNA(Tyr) + 42 tRNA(Val) + YNR073C_peptide  (cytoplasm)

18953. r_YOL011W_peptide_translation
   2750 H2O + 1375 ATP + 1375 GTP + 48 Ala-tRNA(Ala) + 23 Arg-tRNA(Arg) + 54 Asn-tRNA(Asn) + 43 Asp-tRNA(Asp) + 9 Cys-tRNA(Cys) + 21 Gln-tRNA(Gln) + 27 Glu-tRNA(Glu) + 46 Gly-tRNA(Gly) + 8 His-tRNA(His) + 39 Ile-tRNA(Ile) + 60 Leu-tRNA(Leu) + 26 Lys-tRNA(Lys) + 15 Met-tRNA(Met) + 41 Phe-tRNA(Phe) + 32 Pro-tRNA(Pro) + 82 Ser-tRNA(Ser) + 44 Thr-tRNA(Thr) + 11 Trp-tRNA(Trp) + 19 Tyr-tRNA(Tyr) + 39 Val-tRNA(Val) -> 2750 H+ + 2750 phosphate + 1375 ADP + 1375 GDP + 48 tRNA(Ala) + 23 tRNA(Arg) + 54 tRNA(Asn) + 43 tRNA(Asp) + 9 tRNA(Cys) + 21 tRNA(Gln) + 27 tRNA(Glu) + 46 tRNA(Gly) + 8 tRNA(His) + 39 tRNA(Ile) + 60 tRNA(Leu) + 26 tRNA(Lys) + 15 tRNA(Met) + 41 tRNA(Phe) + 32 tRNA(Pro) + 82 tRNA(Ser) + 44 tRNA(Thr) + 11 tRNA(Trp) + 19 tRNA(Tyr) + 39 tRNA(Val) + YOL011W_peptide  (cytoplasm)

18954. r_YOL020W_peptide_translation
   2374 H2O + 1187 ATP + 1187 GTP + 41 Ala-tRNA(Ala) + 19 Arg-tRNA(Arg) + 21 Asn-tRNA(Asn) + 21 Asp-tRNA(Asp) + 14 Cys-tRNA(Cys) + 15 Gln-tRNA(Gln) + 21 Glu-tRNA(Glu) + 53 Gly-tRNA(Gly) + 14 His-tRNA(His) + 61 Ile-tRNA(Ile) + 57 Leu-tRNA(Leu) + 30 Lys-tRNA(Lys) + 12 Met-tRNA(Met) + 41 Phe-tRNA(Phe) + 19 Pro-tRNA(Pro) + 55 Ser-tRNA(Ser) + 21 Thr-tRNA(Thr) + 17 Trp-tRNA(Trp) + 16 Tyr-tRNA(Tyr) + 45 Val-tRNA(Val) -> 2374 H+ + 2374 phosphate + 1187 ADP + 1187 GDP + 41 tRNA(Ala) + 19 tRNA(Arg) + 21 tRNA(Asn) + 21 tRNA(Asp) + 14 tRNA(Cys) + 15 tRNA(Gln) + 21 tRNA(Glu) + 53 tRNA(Gly) + 14 tRNA(His) + 61 tRNA(Ile) + 57 tRNA(Leu) + 30 tRNA(Lys) + 12 tRNA(Met) + 41 tRNA(Phe) + 19 tRNA(Pro) + 55 tRNA(Ser) + 21 tRNA(Thr) + 17 tRNA(Trp) + 16 tRNA(Tyr) + 45 tRNA(Val) + YOL020W_peptide  (cytoplasm)

18955. r_YOL033W_peptide_translation
   2150 H2O + 1075 ATP + 1075 GTP + 27 Ala-tRNA(Ala) + 29 Arg-tRNA(Arg) + 26 Asn-tRNA(Asn) + 28 Asp-tRNA(Asp) + 11 Cys-tRNA(Cys) + 15 Gln-tRNA(Gln) + 35 Glu-tRNA(Glu) + 28 Gly-tRNA(Gly) + 16 His-tRNA(His) + 35 Ile-tRNA(Ile) + 65 Leu-tRNA(Leu) + 51 Lys-tRNA(Lys) + 13 Met-tRNA(Met) + 26 Phe-tRNA(Phe) + 26 Pro-tRNA(Pro) + 39 Ser-tRNA(Ser) + 24 Thr-tRNA(Thr) + 5 Trp-tRNA(Trp) + 20 Tyr-tRNA(Tyr) + 18 Val-tRNA(Val) -> 2150 H+ + 2150 phosphate + 1075 ADP + 1075 GDP + 27 tRNA(Ala) + 29 tRNA(Arg) + 26 tRNA(Asn) + 28 tRNA(Asp) + 11 tRNA(Cys) + 15 tRNA(Gln) + 35 tRNA(Glu) + 28 tRNA(Gly) + 16 tRNA(His) + 35 tRNA(Ile) + 65 tRNA(Leu) + 51 tRNA(Lys) + 13 tRNA(Met) + 26 tRNA(Phe) + 26 tRNA(Pro) + 39 tRNA(Ser) + 24 tRNA(Thr) + 5 tRNA(Trp) + 20 tRNA(Tyr) + 18 tRNA(Val) + YOL033W_peptide  (cytoplasm)

18956. r_YOL049W_peptide_translation
   1970 H2O + 985 ATP + 985 GTP + 25 Ala-tRNA(Ala) + 18 Arg-tRNA(Arg) + 29 Asn-tRNA(Asn) + 30 Asp-tRNA(Asp) + 3 Cys-tRNA(Cys) + 22 Gln-tRNA(Gln) + 37 Glu-tRNA(Glu) + 26 Gly-tRNA(Gly) + 4 His-tRNA(His) + 31 Ile-tRNA(Ile) + 53 Leu-tRNA(Leu) + 42 Lys-tRNA(Lys) + 6 Met-tRNA(Met) + 22 Phe-tRNA(Phe) + 21 Pro-tRNA(Pro) + 42 Ser-tRNA(Ser) + 26 Thr-tRNA(Thr) + 4 Trp-tRNA(Trp) + 25 Tyr-tRNA(Tyr) + 26 Val-tRNA(Val) -> 1970 H+ + 1970 phosphate + 985 ADP + 985 GDP + 25 tRNA(Ala) + 18 tRNA(Arg) + 29 tRNA(Asn) + 30 tRNA(Asp) + 3 tRNA(Cys) + 22 tRNA(Gln) + 37 tRNA(Glu) + 26 tRNA(Gly) + 4 tRNA(His) + 31 tRNA(Ile) + 53 tRNA(Leu) + 42 tRNA(Lys) + 6 tRNA(Met) + 22 tRNA(Phe) + 21 tRNA(Pro) + 42 tRNA(Ser) + 26 tRNA(Thr) + 4 tRNA(Trp) + 25 tRNA(Tyr) + 26 tRNA(Val) + YOL049W_peptide  (cytoplasm)

18957. r_YOL052C_peptide_translation
   1590 H2O + 795 ATP + 795 GTP + 15 Ala-tRNA(Ala) + 9 Arg-tRNA(Arg) + 20 Asn-tRNA(Asn) + 28 Asp-tRNA(Asp) + 8 Cys-tRNA(Cys) + 14 Gln-tRNA(Gln) + 30 Glu-tRNA(Glu) + 14 Gly-tRNA(Gly) + 12 His-tRNA(His) + 19 Ile-tRNA(Ile) + 40 Leu-tRNA(Leu) + 35 Lys-tRNA(Lys) + 10 Met-tRNA(Met) + 28 Phe-tRNA(Phe) + 13 Pro-tRNA(Pro) + 28 Ser-tRNA(Ser) + 31 Thr-tRNA(Thr) + 6 Trp-tRNA(Trp) + 19 Tyr-tRNA(Tyr) + 18 Val-tRNA(Val) -> 1590 H+ + 1590 phosphate + 795 ADP + 795 GDP + 15 tRNA(Ala) + 9 tRNA(Arg) + 20 tRNA(Asn) + 28 tRNA(Asp) + 8 tRNA(Cys) + 14 tRNA(Gln) + 30 tRNA(Glu) + 14 tRNA(Gly) + 12 tRNA(His) + 19 tRNA(Ile) + 40 tRNA(Leu) + 35 tRNA(Lys) + 10 tRNA(Met) + 28 tRNA(Phe) + 13 tRNA(Pro) + 28 tRNA(Ser) + 31 tRNA(Thr) + 6 tRNA(Trp) + 19 tRNA(Tyr) + 18 tRNA(Val) + YOL052C_peptide  (cytoplasm)

18958. r_YOL055C_peptide_translation
   2210 H2O + 1105 ATP + 1105 GTP + 43 Ala-tRNA(Ala) + 14 Arg-tRNA(Arg) + 25 Asn-tRNA(Asn) + 25 Asp-tRNA(Asp) + 14 Cys-tRNA(Cys) + 14 Gln-tRNA(Gln) + 44 Glu-tRNA(Glu) + 36 Gly-tRNA(Gly) + 13 His-tRNA(His) + 35 Ile-tRNA(Ile) + 48 Leu-tRNA(Leu) + 45 Lys-tRNA(Lys) + 11 Met-tRNA(Met) + 17 Phe-tRNA(Phe) + 28 Pro-tRNA(Pro) + 26 Ser-tRNA(Ser) + 39 Thr-tRNA(Thr) + 6 Trp-tRNA(Trp) + 26 Tyr-tRNA(Tyr) + 43 Val-tRNA(Val) -> 2210 H+ + 2210 phosphate + 1105 ADP + 1105 GDP + 43 tRNA(Ala) + 14 tRNA(Arg) + 25 tRNA(Asn) + 25 tRNA(Asp) + 14 tRNA(Cys) + 14 tRNA(Gln) + 44 tRNA(Glu) + 36 tRNA(Gly) + 13 tRNA(His) + 35 tRNA(Ile) + 48 tRNA(Leu) + 45 tRNA(Lys) + 11 tRNA(Met) + 17 tRNA(Phe) + 28 tRNA(Pro) + 26 tRNA(Ser) + 39 tRNA(Thr) + 6 tRNA(Trp) + 26 tRNA(Tyr) + 43 tRNA(Val) + YOL055C_peptide  (cytoplasm)

18959. r_YOL058W_peptide_translation
   1686 H2O + 843 ATP + 843 GTP + 32 Ala-tRNA(Ala) + 20 Arg-tRNA(Arg) + 13 Asn-tRNA(Asn) + 32 Asp-tRNA(Asp) + 9 Cys-tRNA(Cys) + 16 Gln-tRNA(Gln) + 27 Glu-tRNA(Glu) + 27 Gly-tRNA(Gly) + 3 His-tRNA(His) + 24 Ile-tRNA(Ile) + 37 Leu-tRNA(Leu) + 33 Lys-tRNA(Lys) + 8 Met-tRNA(Met) + 17 Phe-tRNA(Phe) + 21 Pro-tRNA(Pro) + 22 Ser-tRNA(Ser) + 27 Thr-tRNA(Thr) + 4 Trp-tRNA(Trp) + 17 Tyr-tRNA(Tyr) + 32 Val-tRNA(Val) -> 1686 H+ + 1686 phosphate + 843 ADP + 843 GDP + 32 tRNA(Ala) + 20 tRNA(Arg) + 13 tRNA(Asn) + 32 tRNA(Asp) + 9 tRNA(Cys) + 16 tRNA(Gln) + 27 tRNA(Glu) + 27 tRNA(Gly) + 3 tRNA(His) + 24 tRNA(Ile) + 37 tRNA(Leu) + 33 tRNA(Lys) + 8 tRNA(Met) + 17 tRNA(Phe) + 21 tRNA(Pro) + 22 tRNA(Ser) + 27 tRNA(Thr) + 4 tRNA(Trp) + 17 tRNA(Tyr) + 32 tRNA(Val) + YOL058W_peptide  (cytoplasm)

18960. r_YOL059W_peptide_translation
   1766 H2O + 883 ATP + 883 GTP + 32 Ala-tRNA(Ala) + 21 Arg-tRNA(Arg) + 19 Asn-tRNA(Asn) + 21 Asp-tRNA(Asp) + 7 Cys-tRNA(Cys) + 18 Gln-tRNA(Gln) + 30 Glu-tRNA(Glu) + 29 Gly-tRNA(Gly) + 21 His-tRNA(His) + 31 Ile-tRNA(Ile) + 44 Leu-tRNA(Leu) + 26 Lys-tRNA(Lys) + 9 Met-tRNA(Met) + 16 Phe-tRNA(Phe) + 17 Pro-tRNA(Pro) + 23 Ser-tRNA(Ser) + 25 Thr-tRNA(Thr) + 5 Trp-tRNA(Trp) + 13 Tyr-tRNA(Tyr) + 34 Val-tRNA(Val) -> 1766 H+ + 1766 phosphate + 883 ADP + 883 GDP + 32 tRNA(Ala) + 21 tRNA(Arg) + 19 tRNA(Asn) + 21 tRNA(Asp) + 7 tRNA(Cys) + 18 tRNA(Gln) + 30 tRNA(Glu) + 29 tRNA(Gly) + 21 tRNA(His) + 31 tRNA(Ile) + 44 tRNA(Leu) + 26 tRNA(Lys) + 9 tRNA(Met) + 16 tRNA(Phe) + 17 tRNA(Pro) + 23 tRNA(Ser) + 25 tRNA(Thr) + 5 tRNA(Trp) + 13 tRNA(Tyr) + 34 tRNA(Val) + YOL059W_peptide  (cytoplasm)

18961. r_YOL061W_peptide_translation
   1990 H2O + 995 ATP + 995 GTP + 37 Ala-tRNA(Ala) + 20 Arg-tRNA(Arg) + 23 Asn-tRNA(Asn) + 29 Asp-tRNA(Asp) + 7 Cys-tRNA(Cys) + 21 Gln-tRNA(Gln) + 18 Glu-tRNA(Glu) + 32 Gly-tRNA(Gly) + 11 His-tRNA(His) + 40 Ile-tRNA(Ile) + 41 Leu-tRNA(Leu) + 26 Lys-tRNA(Lys) + 11 Met-tRNA(Met) + 14 Phe-tRNA(Phe) + 27 Pro-tRNA(Pro) + 57 Ser-tRNA(Ser) + 37 Thr-tRNA(Thr) + 2 Trp-tRNA(Trp) + 12 Tyr-tRNA(Tyr) + 32 Val-tRNA(Val) -> 1990 H+ + 1990 phosphate + 995 ADP + 995 GDP + 37 tRNA(Ala) + 20 tRNA(Arg) + 23 tRNA(Asn) + 29 tRNA(Asp) + 7 tRNA(Cys) + 21 tRNA(Gln) + 18 tRNA(Glu) + 32 tRNA(Gly) + 11 tRNA(His) + 40 tRNA(Ile) + 41 tRNA(Leu) + 26 tRNA(Lys) + 11 tRNA(Met) + 14 tRNA(Phe) + 27 tRNA(Pro) + 57 tRNA(Ser) + 37 tRNA(Thr) + 2 tRNA(Trp) + 12 tRNA(Tyr) + 32 tRNA(Val) + YOL061W_peptide  (cytoplasm)